Amino sugar and nucleotide sugar metabolism in Ignavigranum ruoffiae
Subsystem of 89093.5 (emmamglass/ProbioticsAndWomensHealth), a genome-scale metabolic model of Ignavigranum ruoffiae. It holds 16 reactions and 15 genes.
The model file names no subsystems; reactions are grouped by the subsystem or pathway that their identifiers have in BiGG, VMH, KEGG or MetaCyc, so a group may be only a fragment of its pathway.
Identifiers like abae:CL176_00865 are KEGG genes, often of other species, which seem to stand in for this genome's matching genes.

reaction | equation | compartment | EC | gene rule | PMID
rxn04703_c: rxn04703 | UDP-N-acetyl-D-galactosamine + H2O + 2 NAD ⇌ UDP-N-acetyl-D-galactosaminuronic acid + 2 NADH + 3 H+ | cytosol | 1.1.1.- | abae:CL176_00865 | -
rxn15005_c: chitobiose N-acetylglucosaminohydrolase | Chitobiose + H2O ⇌ 2 N-Acetyl-beta-D-glucosamine | cytosol | 3.2.1.52 | fbe:FF125_09250 or mrub:DEO27_011505 | -
rxn02285_c: UDP-N-acetylmuramate:NADP+ oxidoreductase | NADP + UDP-MurNAc ⇌ NADPH + H+ + UDP-N-acetylglucosamine enolpyruvate | cytosol | 1.1.1.158, 1.3.1.98 | abae:CL176_10795 | -
rxn02284_c: UDP-N-acetylmuramate:NADP+ oxidoreductase | UDP-MurNAc + NAD ⇌ NADH + H+ + UDP-N-acetylglucosamine enolpyruvate | cytosol | 1.1.1.158, 1.3.1.98 | abae:CL176_10795 | -
rxn15746_c: Protein-N(pai)-phosphohistidine:sugar N(pai)-phosphotransferase | N-Acetylmuramate + Protein N-pros-phosphohistidine ⇌ 2-acetamido-3-O-[(1R)-1-carboxylatoethyl]-2-deoxy-6-O-phosphonato-beta-D-glucopyranose + Protein histidine | cytosol | 2.7.1.69 | adc:FOC79_01535 | -
rxn15745_c: N-Acetylmuramate 6-Phosphate Hydro-Lyase (N-Acetyl-D-Glucosamine 6-Phosphate Forming) | 2-acetamido-3-O-[(1R)-1-carboxylatoethyl]-2-deoxy-6-O-phosphonato-beta-D-glucopyranose + H2O ⇌ D-Lactate + N-Acetyl-D-glucosamine 6-phosphate | cytosol | 4.2.1.126 | jar:G7057_06755 | -
rxn01506_c: N-Acetyl-D-glucosamine 6-phosphate 2-epimerase | N-Acetyl-D-glucosamine 6-phosphate ⇌ N-Acetylmannosamine 6-phosphate | cytosol | 5.1.3.9 | jda:BW727_101344 | -
rxn01484_c: N-Acetyl-D-glucosamine-6-phosphate amidohydrolase | H2O + N-Acetyl-D-glucosamine 6-phosphate ⇌ Acetate + D-Glucosamine phosphate | cytosol | 3.5.1.25 | adc:FOC79_04805 | -
rxn32450_c: Phosphoglucosamine Mutase | D-Glucosamine phosphate ⇌ D-Glucosamine1-phosphate | cytosol | 5.4.2.10 | adc:FOC79_02530 | -
rxn30020_c: Glucosamine-1-Phosphate N-Acetyltransferase | D-Glucosamine1-phosphate + Acetyl-CoA → CoA + H+ + N-Acetyl-D-glucosamine1-phosphate | cytosol | 2.3.1.157 | abae:CL176_11610 | -
rxn30068_c: Udp-N-Acetylglucosamine Diphosphorylase | N-Acetyl-D-glucosamine1-phosphate + UTP ⇌ PPi + UDP-N-acetylglucosamine | cytosol | 2.7.7.23 | abae:CL176_11610 | -
rxn00298_c: UDP-N-acetyl-D-glucosamine:NAD+ 6-oxidoreductase | UDP-N-acetylglucosamine + H2O + 2 NAD ⇌ UDP-N-acetyl-D-glucosaminouronate + 2 NADH + 3 H+ | cytosol | 1.1.1.136 | fma:FMG_0584 | -
rxn00461_c: Phosphoenolpyruvate:Udp-N-Acetyl-D-Glucosamine 1-Carboxyvinyl-Transferase | UDP-N-acetylglucosamine + Phosphoenolpyruvate → UDP-N-acetylglucosamine enolpyruvate + Phosphate | cytosol | 2.5.1.7 | abae:CL176_08205 or abae:CL176_00505 | -
rxn16543_c: Udp-N-Acetylglucosamine Hydro-Lyase (Inverting; Udp-2-Acetamido-2,6-Dideoxy-Beta-L-Arabino-Hexos-4-Ulose-Forming) | UDP-N-acetylglucosamine → UDP-2-acetamido-2,6-dideoxy-beta-L-arabino-4-hexulose + H2O | cytosol | 4.2.1.115 | gah:GAH_01467 | -
rxn00297_c: UDP-N-acetyl-D-glucosamine 2-epimerase | UDP-N-acetylglucosamine ⇌ UDP-N-acetyl-D-mannosamine | cytosol | 5.1.3.14 | - | -
rxn15061_c: D-Glucosamine-6-Phosphate Aminohydrolase (Ketol Isomerizing) | H2O + D-Glucosamine phosphate ⇌ NH3 + 6-O-phosphonato-beta-D-fructofuranose | cytosol | 3.5.99.6 | jep:BW721_06270 | -